AGORA2 Bifidobacterium breve MCC 1094: Transport, extracellular
Organism: Bifidobacterium breve MCC 1094
148 reactions and 79 genes.

1. S-Propane-1,2-diol facilitated transport
   (S)-propane-1,2-diol [extracellular space] <=> (S)-propane-1,2-diol [cytosol]

2. 4-aminobenzoic acid transport via proton symport
   4-Aminobenzoate [extracellular space] + H+ [extracellular space] => 4-Aminobenzoate [cytosol] + H+ [cytosol]

3. Acetaldehyde Reversible Transport
   Acetaldehyde [extracellular space] <=> Acetaldehyde [cytosol]

4. N-Acetyl-D-glucosamine transport via PEP:Pyr PTS, EC 2.7.1.69
   N-acetyl-D-glucosamine [extracellular space] + Phosphoenolpyruvate [cytosol] => N-acetyl-D-glucosamine 6-phosphate(2-) [cytosol] + Pyruvate [cytosol]
   Genes: (BBM1094_RS00890 or BBM1094_RS03985) and BBM1094_RS05115 and unknown gene and (BBM1094_RS03985 or BBM1094_RS00890)

5. acetate transporter
   Acetate [extracellular space] <=> Acetate [cytosol]

6. adenine transport in via proton symport
   Adenine [extracellular space] + H+ [extracellular space] => Adenine [cytosol] + H+ [cytosol]

7. L-alanyl-L-aspartate transport via ABC system
   L-alanyl-L-aspartate [extracellular space] + ATP [cytosol] + H2O [cytosol] => ADP [cytosol] + L-alanyl-L-aspartate [cytosol] + H+ [cytosol] + phosphate [cytosol]
   Genes: (BBM1094_RS05030 or BBM1094_RS00050) or (BBM1094_RS07310 or BBM1094_RS00165 or BBM1094_RS02370 or BBM1094_RS05985)

8. L-alanyl-L-glutamine transport via ABC system
   L-alanyl-L-glutamine [extracellular space] + ATP [cytosol] + H2O [cytosol] => ADP [cytosol] + L-alanyl-L-glutamine [cytosol] + H+ [cytosol] + phosphate [cytosol]
   Genes: (BBM1094_RS05030 or BBM1094_RS00050) or (BBM1094_RS00165 or BBM1094_RS07310 or BBM1094_RS02370 or BBM1094_RS05985)

9. L-alanyl-L-glutamate transport via ABC system
   L-alanyl-L-glutamate [extracellular space] + ATP [cytosol] + H2O [cytosol] => ADP [cytosol] + L-alanyl-L-glutamate [cytosol] + H+ [cytosol] + phosphate [cytosol]
   Genes: (BBM1094_RS00050 or BBM1094_RS05030) or (BBM1094_RS05985 or BBM1094_RS02370 or BBM1094_RS07310 or BBM1094_RS00165)

10. L-alanylglycine transport via ABC system
   L-alanylglycine [extracellular space] + ATP [cytosol] + H2O [cytosol] => ADP [cytosol] + L-alanylglycine [cytosol] + H+ [cytosol] + phosphate [cytosol]
   Genes: (BBM1094_RS00050 or BBM1094_RS05030) or (BBM1094_RS07310 or BBM1094_RS02370 or BBM1094_RS00165 or BBM1094_RS05985)

11. L-alanyl-L-histidine transport via ABC system
   L-alanyl-L-histidine [extracellular space] + ATP [cytosol] + H2O [cytosol] => ADP [cytosol] + L-alanyl-L-histidine [cytosol] + H+ [cytosol] + phosphate [cytosol]
   Genes: (BBM1094_RS05030 or BBM1094_RS00050) or (BBM1094_RS07310 or BBM1094_RS02370 or BBM1094_RS00165 or BBM1094_RS05985)

12. L-alanyl-L-leucine transport via ABC system
   L-alanyl-L-leucine [extracellular space] + ATP [cytosol] + H2O [cytosol] => ADP [cytosol] + L-alanyl-L-leucine [cytosol] + H+ [cytosol] + phosphate [cytosol]
   Genes: (BBM1094_RS00050 or BBM1094_RS05030) or (BBM1094_RS05985 or BBM1094_RS07310 or BBM1094_RS02370 or BBM1094_RS00165)

13. L-alanyl-L-threonine transport via ABC system
   L-alanyl-L-threonine [extracellular space] + ATP [cytosol] + H2O [cytosol] => ADP [cytosol] + L-alanyl-L-threonine [cytosol] + H+ [cytosol] + phosphate [cytosol]
   Genes: (BBM1094_RS05030 or BBM1094_RS00050) or (BBM1094_RS05985 or BBM1094_RS07310 or BBM1094_RS02370 or BBM1094_RS00165)

14. L-Alanine Reversible Transport via Proton Symport
   L-alanine [extracellular space] + H+ [extracellular space] <=> L-alanine [cytosol] + H+ [cytosol]

15. arbutin transport via PEP:Pyr PTS
   Arbutin [extracellular space] + Phosphoenolpyruvate [cytosol] => Arbutin 6-phosphate [cytosol] + Pyruvate [cytosol]
   Genes: BBM1094_RS05115 and BBM1094_RS06680 and BBM1094_RS06680 and unknown gene and BBM1094_RS06680

16. L-arabinose transport via ABC system, EC 3.6.3.17
   L-arabinose [extracellular space] + ATP [cytosol] + H2O [cytosol] => ADP [cytosol] + L-arabinose [cytosol] + H+ [cytosol] + phosphate [cytosol]
   Genes: (BBM1094_RS03915 or BBM1094_RS04380) and (BBM1094_RS04400 or BBM1094_RS07220 or BBM1094_RS04350 or BBM1094_RS04410 or BBM1094_RS04330 or BBM1094_RS03920) and BBM1094_RS03910

17. L-arabinose transport via proton symport
   L-arabinose [extracellular space] + H+ [extracellular space] <=> L-arabinose [cytosol] + H+ [cytosol]
   Genes: BBM1094_RS07810

18. L arginine transport in via proton symport
   L-arginine [extracellular space] + H+ [extracellular space] => L-arginine [cytosol] + H+ [cytosol]
   Genes: BBM1094_RS09405 or BBM1094_RS01605

19. L-aspartate reversible transport via proton symport
   L-aspartate [extracellular space] + H+ [extracellular space] <=> L-aspartate [cytosol] + H+ [cytosol]

20. Bile acid transport, cholate
   Cholate [extracellular space] + H+ [extracellular space] <=> Cholate [cytosol] + H+ [cytosol]

21. Bile acid transport, chenodeoxycholate
   chenodeoxycholate [extracellular space] + H+ [extracellular space] <=> chenodeoxycholate [cytosol] + H+ [cytosol]

22. Biotin transport via ABC system
   ATP [cytosol] + Biotin [extracellular space] + H2O [cytosol] => ADP [cytosol] + Biotin [cytosol] + H+ [cytosol] + phosphate [cytosol]
   Genes: BBM1094_RS01045

23. Calcium transport via proton antiport, irreversible
   calcium(2+) [extracellular space] + H+ [cytosol] => calcium(2+) [cytosol] + H+ [extracellular space]

24. Cobalamin secretion
   Cob(I)alamin [cytosol] => Cob(I)alamin [extracellular space]

25. cadmium transport out via ABC system, EC 3.6.3.3, 3.6.3.46
   ATP [cytosol] + Cadmium [cytosol] + H2O [cytosol] => ADP [cytosol] + Cadmium [extracellular space] + H+ [cytosol] + phosphate [cytosol]
   Genes: BBM1094_RS05440

26. cadmium transport out via antiport, reversible
   Cadmium [cytosol] + H+ [extracellular space] + potassium [extracellular space] <=> Cadmium [extracellular space] + H+ [cytosol] + potassium [cytosol]
   Genes: BBM1094_RS06320

27. potassium transport via uniport reversible (facilitated diffusion)
   potassium [extracellular space] <=> potassium [cytosol]

28. potassium proton antiporter irreversible
   H+ [extracellular space] + potassium [cytosol] => H+ [cytosol] + potassium [extracellular space]
   Genes: BBM1094_RS03555

29. Zinc transport out via antiport
   H+ [extracellular space] + potassium [extracellular space] + Zinc [cytosol] <=> H+ [cytosol] + potassium [cytosol] + Zinc [extracellular space]
   Genes: BBM1094_RS06320

30. zinc transport via ABC system, EC 3.6.3.5
   ATP [cytosol] + H2O [cytosol] + Zinc [extracellular space] => ADP [cytosol] + H+ [cytosol] + phosphate [cytosol] + Zinc [cytosol]
   Genes: BBM1094_RS03320 and (BBM1094_RS03315 or BBM1094_RS00295) and BBM1094_RS03325

31. Cellotetraose transport via ATP transporter
   ATP [cytosol] + Cellotetrose [extracellular space] + H2O [cytosol] => ADP [cytosol] + Cellotetrose [cytosol] + H+ [cytosol] + phosphate [cytosol]

32. L-cysteinylglycine transport via ABC system
   ATP [cytosol] + L-cysteinylglycine [extracellular space] + H2O [cytosol] => ADP [cytosol] + L-cysteinylglycine [cytosol] + H+ [cytosol] + phosphate [cytosol]
   Genes: (BBM1094_RS05030 or BBM1094_RS00050) or (BBM1094_RS02370 or BBM1094_RS07310 or BBM1094_RS00165 or BBM1094_RS05985)

33. CO2 Transporter via Diffusion
   CO2 [extracellular space] <=> CO2 [cytosol]

34. cobalt transport in/out via permease (no H+)
   Co2+ [cytosol] <=> Co2+ [extracellular space]
   Genes: BBM1094_RS05630

35. L-cysteine reversible transport via proton symport
   L-cysteine [extracellular space] + H+ [extracellular space] <=> L-cysteine [cytosol] + H+ [cytosol]

36. M-diaminopimelic acid ABC transport
   meso-2,6-Diaminoheptanedioate [extracellular space] + ATP [cytosol] + H2O [cytosol] => meso-2,6-Diaminoheptanedioate [cytosol] + ADP [cytosol] + H+ [cytosol] + phosphate [cytosol]

37. Deoxycholate exporter
   deoxycholic acid [cytosol] + H+ [cytosol] <=> deoxycholic acid [extracellular space] + H+ [extracellular space]

38. Dextrin uptake via ABC transporter
   ATP [cytosol] + Dextrin [extracellular space] + H2O [cytosol] => ADP [cytosol] + Dextrin [cytosol] + H+ [cytosol] + phosphate [cytosol]

39. Deoxyribose transport via ABC system
   ATP [cytosol] + 2-deoxy-D-ribose [extracellular space] + H2O [cytosol] => ADP [cytosol] + 2-deoxy-D-ribose [cytosol] + H+ [cytosol] + phosphate [cytosol]
   Genes: BBM1094_RS09635 and (BBM1094_RS04045 or BBM1094_RS00700) and BBM1094_RS09630 and (BBM1094_RS09640 or BBM1094_RS04050 or BBM1094_RS00705 or BBM1094_RS00710)

40. ethanol reversible transport via proton symport
   Ethanol [extracellular space] + H+ [extracellular space] <=> Ethanol [cytosol] + H+ [cytosol]

41. iron (II) transport via ABC system
   ATP [cytosol] + Fe2+ [extracellular space] + H2O [cytosol] => ADP [cytosol] + Fe2+ [cytosol] + H+ [cytosol] + phosphate [cytosol]

42. iron (III) transport via ABC system, EC 3.6.3.30
   ATP [cytosol] + Fe3+ [extracellular space] + H2O [cytosol] => ADP [cytosol] + Fe3+ [cytosol] + H+ [cytosol] + phosphate [cytosol]

43. Folate secretion
   Folate [cytosol] => Folate [extracellular space]

44. formate transport via diffusion
   Formate [extracellular space] <=> Formate [cytosol]

45. D-fructose transport via PEP:Pyr PTS
   D-Fructose [extracellular space] + Phosphoenolpyruvate [cytosol] => D-Fructose 1-phosphate [cytosol] + Pyruvate [cytosol]
   Genes: BBM1094_RS08275 and unknown gene and (BBM1094_RS08265 or BBM1094_RS08275) and BBM1094_RS08275 and BBM1094_RS05115

46. Transport of D-Fructose via Uniport
   D-Fructose [extracellular space] <=> D-Fructose [cytosol]

47. L-fucose transport via proton symport (2 per proton)
   2 L-fucose [extracellular space] + H+ [extracellular space] <=> 2 L-fucose [cytosol] + H+ [cytosol]

48. fumarate irreversible transport via symport
   Fumarate [extracellular space] + H+ [extracellular space] => Fumarate [cytosol] + H+ [cytosol]

49. galactosamine transport (proton symport)
   D-Galactosamine [extracellular space] + H+ [extracellular space] <=> D-Galactosamine [cytosol] + H+ [cytosol]

50. Galactitol transport via PEP:Pyr PTS
   galactitol [extracellular space] + Phosphoenolpyruvate [cytosol] => Galactitol 1-phosphate [cytosol] + Pyruvate [cytosol]
   Genes: BBM1094_RS05115 and unknown genes

51. D-galactose transport via ABC system, EC 3.6.3.17
   ATP [cytosol] + D-Galactose [extracellular space] + H2O [cytosol] => ADP [cytosol] + D-Galactose [cytosol] + H+ [cytosol] + phosphate [cytosol]

52. D-Galactose Transport via Proton Symport
   D-Galactose [extracellular space] + 2 H+ [extracellular space] <=> D-Galactose [cytosol] + 2 H+ [cytosol]
   Genes: BBM1094_RS07810

53. D-glucosamine transport via PEP:Pyr PTS
   D-Glucosamine [extracellular space] + Phosphoenolpyruvate [cytosol] => D-Glucosamine 6-phosphate [cytosol] + Pyruvate [cytosol]
   Genes: unknown gene and BBM1094_RS05115

54. D-glucose transport via ABC system, EC 3.6.3.17
   ATP [cytosol] + D-glucose [extracellular space] + H2O [cytosol] => ADP [cytosol] + D-glucose [cytosol] + H+ [cytosol] + phosphate [cytosol]
   Genes: (BBM1094_RS03915 or BBM1094_RS04380) and (BBM1094_RS04350 or BBM1094_RS04400 or BBM1094_RS07220 or BBM1094_RS04410 or BBM1094_RS03920 or BBM1094_RS04330) and BBM1094_RS03910

55. D-glucose transport via PEP:Pyr PTS
   D-glucose [extracellular space] + Phosphoenolpyruvate [cytosol] => D-Glucose 6-phosphate [cytosol] + Pyruvate [cytosol]
   Genes: (unknown gene and BBM1094_RS05115 and unknown genes or ((BBM1094_RS03980 or BBM1094_RS00885) and (BBM1094_RS00885 or BBM1094_RS03980))

56. L-glutamate transport via proton symport, reversible
   L-glutamate [extracellular space] + H+ [extracellular space] <=> L-glutamate [cytosol] + H+ [cytosol]

57. Glycyl-L-asparagine transport via ABC system
   ATP [cytosol] + Glycyl-L-asparagine [extracellular space] + H2O [cytosol] => ADP [cytosol] + Glycyl-L-asparagine [cytosol] + H+ [cytosol] + phosphate [cytosol]
   Genes: (BBM1094_RS05030 or BBM1094_RS00050) or (BBM1094_RS02370 or BBM1094_RS07310 or BBM1094_RS00165 or BBM1094_RS05985)

58. Glycyl-L-aspartate transport via ABC system
   ATP [cytosol] + Glycyl-L-aspartate [extracellular space] + H2O [cytosol] => ADP [cytosol] + Glycyl-L-aspartate [cytosol] + H+ [cytosol] + phosphate [cytosol]
   Genes: (BBM1094_RS00050 or BBM1094_RS05030) or (BBM1094_RS05985 or BBM1094_RS02370 or BBM1094_RS07310 or BBM1094_RS00165)

59. sn-Glycerol 3-phosphate transport via ABC system, EC 3.6.3.20
   ATP [cytosol] + Glycerol 3-phosphate [extracellular space] + H2O [cytosol] => ADP [cytosol] + Glycerol 3-phosphate [cytosol] + H+ [cytosol] + phosphate [cytosol]
   Genes: BBM1094_RS00475 or BBM1094_RS00480

60. Gly-Cys ABC transporter
   ATP [cytosol] + Gly-Cys [extracellular space] + H2O [cytosol] => ADP [cytosol] + Gly-Cys [cytosol] + H+ [cytosol] + phosphate [cytosol]
   Genes: (BBM1094_RS00050 or BBM1094_RS05030) or (BBM1094_RS02370 or BBM1094_RS07310 or BBM1094_RS00165 or BBM1094_RS05985)

61. Glycerol Transport via Channel
   Glycerol [cytosol] <=> Glycerol [extracellular space]
   Genes: BBM1094_RS05435

62. Glycyl-L-glutamine transport via ABC system
   ATP [cytosol] + Glycyl-L-glutamine [extracellular space] + H2O [cytosol] => ADP [cytosol] + Glycyl-L-glutamine [cytosol] + H+ [cytosol] + phosphate [cytosol]
   Genes: (BBM1094_RS05030 or BBM1094_RS00050) or (BBM1094_RS05985 or BBM1094_RS07310 or BBM1094_RS00165 or BBM1094_RS02370)

63. Glycyl-L-glutamate transport via ABC system
   ATP [cytosol] + Glycyl-L-glutamate [extracellular space] + H2O [cytosol] => ADP [cytosol] + Glycyl-L-glutamate [cytosol] + H+ [cytosol] + phosphate [cytosol]
   Genes: (BBM1094_RS05030 or BBM1094_RS00050) or (BBM1094_RS05985 or BBM1094_RS07310 or BBM1094_RS02370 or BBM1094_RS00165)

64. Transport of Glycylleucine by the Apical Pept1 Amino Acid Transporters
   Glycylleucine [extracellular space] + H+ [extracellular space] => Glycylleucine [cytosol] + H+ [cytosol]
   Genes: (BBM1094_RS05030 or BBM1094_RS00050) or (BBM1094_RS00165 or BBM1094_RS07310 or BBM1094_RS02370 or BBM1094_RS05985)

65. Glycyl-L-methionine transport via ABC system
   ATP [cytosol] + Glycyl-L-methionine [extracellular space] + H2O [cytosol] => ADP [cytosol] + Glycyl-L-methionine [cytosol] + H+ [cytosol] + phosphate [cytosol]
   Genes: (BBM1094_RS00050 or BBM1094_RS05030) or (BBM1094_RS05985 or BBM1094_RS00165 or BBM1094_RS07310 or BBM1094_RS02370)

66. Glycyl-L-phenylalanine transport via ABC system
   ATP [cytosol] + Glycylphenylalanine [extracellular space] + H2O [cytosol] => ADP [cytosol] + Glycylphenylalanine [cytosol] + H+ [cytosol] + phosphate [cytosol]
   Genes: (BBM1094_RS05030 or BBM1094_RS00050) or (BBM1094_RS05985 or BBM1094_RS07310 or BBM1094_RS02370 or BBM1094_RS00165)

67. Glycyl-L-proline transport via ABC system
   ATP [cytosol] + Glycylproline [extracellular space] + H2O [cytosol] => ADP [cytosol] + Glycylproline [cytosol] + H+ [cytosol] + phosphate [cytosol]
   Genes: (BBM1094_RS05030 or BBM1094_RS00050) or (BBM1094_RS00165 or BBM1094_RS07310 or BBM1094_RS02370 or BBM1094_RS05985)

68. Glycyl-L-tyrosine transport via ABC system
   ATP [cytosol] + Glycyl-L-tyrosine [extracellular space] + H2O [cytosol] => ADP [cytosol] + Glycyl-L-tyrosine [cytosol] + H+ [cytosol] + phosphate [cytosol]
   Genes: (BBM1094_RS00050 or BBM1094_RS05030) or (BBM1094_RS07310 or BBM1094_RS00165 or BBM1094_RS02370 or BBM1094_RS05985)

69. H2O Transport via Diffusion
   H2O [extracellular space] <=> H2O [cytosol]

70. Heme transport via ABC system, EC 3.6.3.41
   ATP [cytosol] + H2O [cytosol] + Protoheme [extracellular space] => ADP [cytosol] + H+ [cytosol] + Protoheme [cytosol] + phosphate [cytosol]

71. Mercury (Hg+2) ABC transporter
   ATP [cytosol] + H2O [cytosol] + Hg2+ [cytosol] => ADP [cytosol] + H+ [cytosol] + Hg2+ [extracellular space] + phosphate [cytosol]
   Genes: BBM1094_RS05440

72. L-histidine reversible transport via proton symport
   H+ [extracellular space] + L-histidine [extracellular space] <=> H+ [cytosol] + L-histidine [cytosol]

73. Hypoxanthine Transport
   Hypoxanthine [extracellular space] <=> Hypoxanthine [cytosol]
   Genes: BBM1094_RS01295

74. L-isoleucine transport via ABC system
   ATP [cytosol] + H2O [cytosol] + L-isoleucine [extracellular space] => ADP [cytosol] + H+ [cytosol] + L-isoleucine [cytosol] + phosphate [cytosol]
   Genes: BBM1094_RS09025 or BBM1094_RS09005 or BBM1094_RS09015 or BBM1094_RS09020 or BBM1094_RS09010

75. L-isoleucine reversible transport via proton symport
   H+ [extracellular space] + L-isoleucine [extracellular space] <=> H+ [cytosol] + L-isoleucine [cytosol]
   Genes: BBM1094_RS02120

76. Isomaltose transport via ABC system
   ATP [cytosol] + H2O [cytosol] + Isomaltose, Brachiose [extracellular space] => ADP [cytosol] + H+ [cytosol] + Isomaltose, Brachiose [cytosol] + phosphate [cytosol]

77. Lithocholate exporter
   lithocholate [cytosol] + H+ [cytosol] <=> lithocholate [extracellular space] + H+ [extracellular space]

78. lactose transport via ABC system (import)
   ATP [cytosol] + H2O [cytosol] + Lactose [extracellular space] => ADP [cytosol] + H+ [cytosol] + Lactose [cytosol] + phosphate [cytosol]

79. L-leucine transport via ABC system
   ATP [cytosol] + H2O [cytosol] + L-leucine [extracellular space] => ADP [cytosol] + H+ [cytosol] + L-leucine [cytosol] + phosphate [cytosol]
   Genes: BBM1094_RS09025 or BBM1094_RS09005 or BBM1094_RS09015 or BBM1094_RS09020 or BBM1094_RS09010

80. L-leucine reversible transport via proton symport
   H+ [extracellular space] + L-leucine [extracellular space] <=> H+ [cytosol] + L-leucine [cytosol]
   Genes: BBM1094_RS02120

81. Linoleic Acid (N-C18:2) Transport in via Diffusion
   linoleate [extracellular space] <=> linoleate [cytosol]

82. L-lysine reversible transport via proton symport
   H+ [extracellular space] + L-lysine [extracellular space] <=> H+ [cytosol] + L-lysine [cytosol]

83. L-Lactate Reversible Transport via Proton Symport
   H+ [extracellular space] + L-lactate [extracellular space] <=> H+ [cytosol] + L-lactate [cytosol]

84. maltohexaose transport via ABC system
   ATP [cytosol] + H2O [cytosol] + Maltohexaose [extracellular space] => ADP [cytosol] + H+ [cytosol] + Maltohexaose [cytosol] + phosphate [cytosol]
   Genes: BBM1094_RS04825 or BBM1094_RS04830 or BBM1094_RS04065 or BBM1094_RS04820

85. Maltotriose transport via ABC system, EC 3.6.3
   ATP [cytosol] + H2O [cytosol] + maltotriose [extracellular space] => ADP [cytosol] + H+ [cytosol] + maltotriose [cytosol] + phosphate [cytosol]
   Genes: BBM1094_RS04820 and BBM1094_RS04825 and BBM1094_RS04830 and BBM1094_RS04065

86. maltose transport via ABC system, EC 3.6.3.19
   ATP [cytosol] + H2O [cytosol] + Maltose [extracellular space] => ADP [cytosol] + H+ [cytosol] + Maltose [cytosol] + phosphate [cytosol]
   Genes: BBM1094_RS04065 or ((BBM1094_RS04410 or BBM1094_RS03920 or BBM1094_RS04330 or BBM1094_RS04400 or BBM1094_RS07220 or BBM1094_RS04350) and BBM1094_RS03910 and (BBM1094_RS04380 or BBM1094_RS03915)) or (BBM1094_RS04820 and BBM1094_RS04830 and BBM1094_RS04825)

87. maltose transport via PEP:Pyr PTS
   Maltose [extracellular space] + Phosphoenolpyruvate [cytosol] => Maltose 6-phosphate [cytosol] + Pyruvate [cytosol]
   Genes: (BBM1094_RS00885 or BBM1094_RS03980) and BBM1094_RS05115 and (BBM1094_RS00885 or BBM1094_RS03980) and unknown gene

88. mannotriose transport via ABC transporter
   ATP [cytosol] + H2O [cytosol] + mannotriose (beta-1,4) [extracellular space] => ADP [cytosol] + H+ [cytosol] + mannotriose (beta-1,4) [cytosol] + phosphate [cytosol]

89. mannose transport via ABC transporter
   ATP [cytosol] + H2O [cytosol] + D-Mannose [extracellular space] => ADP [cytosol] + H+ [cytosol] + D-Mannose [cytosol] + phosphate [cytosol]

90. D-mannose transport via PEP:Pyr PTS
   D-Mannose [extracellular space] + Phosphoenolpyruvate [cytosol] => D-Mannose 6-phosphate [cytosol] + Pyruvate [cytosol]
   Genes: unknown genes and BBM1094_RS05115 and unknown gene

91. melibiose transport via ABC system (import)
   ATP [cytosol] + H2O [cytosol] + Melibiose [extracellular space] => ADP [cytosol] + H+ [cytosol] + Melibiose [cytosol] + phosphate [cytosol]

92. L-methionyl-L-alanine transport via ABC system
   ATP [cytosol] + H2O [cytosol] + L-methionyl-L-alanine [extracellular space] => ADP [cytosol] + H+ [cytosol] + L-methionyl-L-alanine [cytosol] + phosphate [cytosol]
   Genes: (BBM1094_RS05030 or BBM1094_RS00050) or (BBM1094_RS05985 or BBM1094_RS00165 or BBM1094_RS07310 or BBM1094_RS02370)

93. D-methionine transport via ABC system
   ATP [cytosol] + H2O [cytosol] + D-Methionine [extracellular space] => ADP [cytosol] + H+ [cytosol] + D-Methionine [cytosol] + phosphate [cytosol]
   Genes: unknown gene and BBM1094_RS03140 and BBM1094_RS03130

94. L-methionine S-oxide transport via ABC system
   ATP [cytosol] + H2O [cytosol] + L-Methionine Sulfoxide [extracellular space] => ADP [cytosol] + H+ [cytosol] + L-Methionine Sulfoxide [cytosol] + phosphate [cytosol]
   Genes: BBM1094_RS03140 and unknown gene and BBM1094_RS03130

95. L-methionine R-oxide transport via ABC system
   ATP [cytosol] + H2O [cytosol] + L-methionine-R-sulfoxide [extracellular space] => ADP [cytosol] + H+ [cytosol] + L-methionine-R-sulfoxide [cytosol] + phosphate [cytosol]
   Genes: BBM1094_RS03130 and BBM1094_RS03140 and unknown gene

96. L-methionine transport via ABC system
   ATP [cytosol] + H2O [cytosol] + L-methionine [extracellular space] => ADP [cytosol] + H+ [cytosol] + L-methionine [cytosol] + phosphate [cytosol]
   Genes: BBM1094_RS03140 and unknown gene and BBM1094_RS03130

97. Menaquinone secretion (menaquinone 7)
   Menaquinone 7 [extracellular space] => Menaquinone 7 [cytosol]

98. mannitol transport via PEP:Pyr PTS
   D-Mannitol [extracellular space] + Phosphoenolpyruvate [cytosol] => D-Mannitol 1-phosphate [cytosol] + Pyruvate [cytosol]
   Genes: unknown genes and BBM1094_RS05115 and unknown genes

99. manganese transport in via proton symport
   H+ [extracellular space] + Mn2+ [extracellular space] => H+ [cytosol] + Mn2+ [cytosol]
   Genes: BBM1094_RS09515

100. Transport of Thf, Extracellular
   5-Methyltetrahydrofolate [cytosol] => 5-Methyltetrahydrofolate [extracellular space]

101. Nicotinic acid transport by proton symport reversible
   H+ [cytosol] + Nicotinate [cytosol] <=> H+ [extracellular space] + Nicotinate [extracellular space]

102. Sodium Proton Antiporter (H:Na Is 1:1)
   H+ [extracellular space] + Sodium [cytosol] <=> H+ [cytosol] + Sodium [extracellular space]
   Genes: BBM1094_RS03045 or BBM1094_RS03940 or (BBM1094_RS03940 and unknown gene)

103. Transport of Ammonium ion, EC 3.2.1.18
   Ammonium [extracellular space] <=> Ammonium [cytosol]

104. O2 transport in via diffusion
   O2 [extracellular space] => O2 [cytosol]

105. Orotate Transporter
   H+ [extracellular space] + Orotate [extracellular space] => H+ [cytosol] + Orotate [cytosol]

106. Lead (Pb+2) ABC transporter
   ATP [cytosol] + H2O [cytosol] + Lead [cytosol] => ADP [cytosol] + H+ [cytosol] + Lead [extracellular space] + phosphate [cytosol]
   Genes: BBM1094_RS05440

107. L-phenylalanine reversible transport via proton symport
   H+ [extracellular space] + L-phenylalanine [extracellular space] <=> H+ [cytosol] + L-phenylalanine [cytosol]
   Genes: BBM1094_RS07195 and unknown gene

108. phosphate transport via ABC system, EC 3.6.3.27
   ATP [cytosol] + H2O [cytosol] + phosphate [extracellular space] => ADP [cytosol] + H+ [cytosol] + 2 phosphate [cytosol]
   Genes: BBM1094_RS01290 and BBM1094_RS01285 and BBM1094_RS01280 and BBM1094_RS01275

109. Transport of Orthophosphate, EC 3.2.1.18
   H+ [extracellular space] + phosphate [extracellular space] <=> H+ [cytosol] + phosphate [cytosol]
   Genes: BBM1094_RS02815 or BBM1094_RS00490

110. Pantothenate transport via ECF transporter
   ATP [cytosol] + H2O [cytosol] + (R)-Pantothenate [extracellular space] => ADP [cytosol] + H+ [cytosol] + phosphate [cytosol] + (R)-Pantothenate [cytosol]

111. Diphosphate export via proton symport
   H+ [cytosol] + Diphosphate [cytosol] => H+ [extracellular space] + Diphosphate [extracellular space]
   Genes: BBM1094_RS00490 or BBM1094_RS02815

112. proline transporter
   Sodium [extracellular space] + L-proline [extracellular space] <=> Sodium [cytosol] + L-proline [cytosol]
   Genes: BBM1094_RS04510

113. Transport of Pyridoxamine via Diffusion
   Pyridoxamine [extracellular space] <=> Pyridoxamine [cytosol]

114. Transport of Pyridoxine via Diffusion
   Pyridoxine [extracellular space] <=> Pyridoxine [cytosol]

115. Transport of Pyridoxal
   Pyridoxal [extracellular space] <=> Pyridoxal [cytosol]

116. raffinose transport via ABC system (import)
   ATP [cytosol] + H2O [cytosol] + Raffinose [extracellular space] => ADP [cytosol] + H+ [cytosol] + phosphate [cytosol] + Raffinose [cytosol]

117. riboflavin transport in via proton symport reversible
   H+ [extracellular space] + Riboflavin [extracellular space] <=> H+ [cytosol] + Riboflavin [cytosol]
   Genes: BBM1094_RS08550

118. salicin transport via PEP:Pyr PTS
   Phosphoenolpyruvate [cytosol] + Salicin [extracellular space] => Pyruvate [cytosol] + Salicin 6-phosphate [cytosol]
   Genes: BBM1094_RS05115 and unknown gene and BBM1094_RS06680 and BBM1094_RS06680 and BBM1094_RS06680

119. D sorbitol transport via PEPPyr PTS
   Phosphoenolpyruvate [cytosol] + D-glucitol [extracellular space] => Pyruvate [cytosol] + D-Sorbitol 6-phosphate [cytosol]
   Genes: unknown genes and BBM1094_RS05115 and unknown genes

120. L-serine reversible transport via proton symport
   H+ [extracellular space] + L-serine [extracellular space] <=> H+ [cytosol] + L-serine [cytosol]

121. spermidine transport via ABC system, EC 3.6.3.31
   ATP [cytosol] + H2O [cytosol] + Spermidine [extracellular space] => ADP [cytosol] + H+ [cytosol] + phosphate [cytosol] + Spermidine [cytosol]

122. stachyose transport via ABC system (import)
   ATP [cytosol] + H2O [cytosol] + Stachyose [extracellular space] => ADP [cytosol] + H+ [cytosol] + phosphate [cytosol] + Stachyose [cytosol]

123. succinate transport via proton symport
   H+ [extracellular space] + Succinate [extracellular space] <=> H+ [cytosol] + Succinate [cytosol]

124. sucrose transport via PEP:Pyr PTS, EC 2.7.1.69
   Phosphoenolpyruvate [cytosol] + Sucrose [extracellular space] => Pyruvate [cytosol] + Sucrose 6-phosphate [cytosol]
   Genes: unknown genes and BBM1094_RS05115

125. sulfate transport via ABC system, EC 3.6.3.25
   ATP [cytosol] + H2O [cytosol] + sulfate [extracellular space] => ADP [cytosol] + H+ [cytosol] + phosphate [cytosol] + sulfate [cytosol]
   Genes: unknown gene and BBM1094_RS09600 and unknown genes

126. Tetrahydrofolate secretion
   5,6,7,8-Tetrahydrofolate [cytosol] => 5,6,7,8-Tetrahydrofolate [extracellular space]

127. L-threonine reversible transport via proton symport
   H+ [extracellular space] + L-threonine [extracellular space] <=> H+ [cytosol] + L-threonine [cytosol]

128. trehalose transport via PEP:Pyr PTS, EC 2.7.1.69
   Phosphoenolpyruvate [cytosol] + Trehalose [extracellular space] => Pyruvate [cytosol] + alpha,alpha-Trehalose 6-phosphate [cytosol]
   Genes: BBM1094_RS05115 and unknown genes

129. L-tryptophan reversible transport via proton symport
   H+ [extracellular space] + L-tryptophan [extracellular space] <=> H+ [cytosol] + L-tryptophan [cytosol]
   Genes: BBM1094_RS07195

130. thiosulfate transport via ABC system, EC 3.6.3.25
   ATP [cytosol] + H2O [cytosol] + thiosulfate(2-) [extracellular space] => ADP [cytosol] + H+ [cytosol] + phosphate [cytosol] + thiosulfate(2-) [cytosol]
   Genes: BBM1094_RS09600

131. L-tyrosine reversible transport via proton symport
   H+ [extracellular space] + L-tyrosine [extracellular space] <=> H+ [cytosol] + L-tyrosine [cytosol]
   Genes: BBM1094_RS07195

132. Urea Transport via Facilitate Diffusion
   Urea [extracellular space] <=> Urea [cytosol]

133. L-valine transport via ABC system
   ATP [cytosol] + H2O [cytosol] + L-valine [extracellular space] => ADP [cytosol] + H+ [cytosol] + phosphate [cytosol] + L-valine [cytosol]
   Genes: BBM1094_RS09025 or BBM1094_RS09005 or BBM1094_RS09015 or BBM1094_RS09020 or BBM1094_RS09010

134. L-valine reversible transport via proton symport
   H+ [extracellular space] + L-valine [extracellular space] <=> H+ [cytosol] + L-valine [cytosol]
   Genes: BBM1094_RS02120

135. xanthine transport in via proton symport
   H+ [extracellular space] + Xanthine [extracellular space] <=> H+ [cytosol] + Xanthine [cytosol]
   Genes: BBM1094_RS04870 or BBM1094_RS02730

136. Xylotetraose transport via ABC system
   ATP [cytosol] + H2O [cytosol] + Xylooligosaccharide, xylotetraose [extracellular space] => ADP [cytosol] + H+ [cytosol] + phosphate [cytosol] + Xylooligosaccharide, xylotetraose [cytosol]

137. D-Xylose Reversible Transport
   aldehydo-D-xylose [extracellular space] <=> aldehydo-D-xylose [cytosol]
   Genes: BBM1094_RS07810

138. Major Facilitator(MFS) TCDB:2.A.1.14.6
   Chloride [extracellular space] <=> Chloride [cytosol]
   Genes: BBM1094_RS04735 or BBM1094_RS03085

139. Release of B12 by SIMPle Diffusion
   Adenosylcobalamin [cytosol] => Adenosylcobalamin [extracellular space]

140. Transport of Adenosylcobalamin into the Intestine
   Adenosylcobalamin [extracellular space] => Adenosylcobalamin [cytosol]

141. Copper transport via ABC system, EC 3.6.3.4
   ATP [cytosol] + Cu2+ [extracellular space] + H2O [cytosol] => ADP [cytosol] + Cu2+ [cytosol] + H+ [cytosol] + phosphate [cytosol]
   Genes: BBM1094_RS05440

142. Copper export via ATPase, EC 3.6.3, 3.6.3.4
   ATP [cytosol] + Cu2+ [cytosol] + H2O [cytosol] => ADP [cytosol] + Cu2+ [extracellular space] + H+ [cytosol] + phosphate [cytosol]
   Genes: BBM1094_RS05440

143. magnesium transport via ABC system, EC 3.6.3.2
   ATP [cytosol] + H2O [cytosol] + magnesium [extracellular space] => ADP [cytosol] + H+ [cytosol] + magnesium [cytosol] + phosphate [cytosol]

144. magnesium transport in/out via permease (no H+)
   magnesium [cytosol] <=> magnesium [extracellular space]
   Genes: BBM1094_RS05630

145. D-ribose transport out via ABC system
   ATP [cytosol] + H2O [cytosol] + D-ribose [cytosol] => ADP [cytosol] + H+ [cytosol] + phosphate [cytosol] + D-ribose [extracellular space]
   Genes: (BBM1094_RS04045 or BBM1094_RS00700) and BBM1094_RS09630 and (BBM1094_RS00705 or BBM1094_RS04050 or BBM1094_RS09640 or BBM1094_RS00710) and BBM1094_RS09635

146. D-ribose transport via ABC system, EC 3.6.3.17
   ATP [cytosol] + H2O [cytosol] + D-ribose [extracellular space] => ADP [cytosol] + H+ [cytosol] + phosphate [cytosol] + D-ribose [cytosol]
   Genes: BBM1094_RS09635 and (BBM1094_RS04045 or BBM1094_RS00700) and BBM1094_RS09630 and (BBM1094_RS09640 or BBM1094_RS04050 or BBM1094_RS00705 or BBM1094_RS00710)

147. thiamine transport via ABC system
   ATP [cytosol] + H2O [cytosol] + Thiamin [extracellular space] => ADP [cytosol] + H+ [cytosol] + phosphate [cytosol] + Thiamin [cytosol]
   Genes: (unknown gene and BBM1094_RS07465 and unknown gene) or (BBM1094_RS03715 and BBM1094_RS03710 and unknown gene)

148. Thiamine export via diffusion
   Thiamin [cytosol] => Thiamin [extracellular space]

Genes: BBM1094_RS00890, BBM1094_RS03985, BBM1094_RS05115, BBM1094_RS05030, BBM1094_RS00050, BBM1094_RS07310, BBM1094_RS00165, BBM1094_RS02370, BBM1094_RS05985, BBM1094_RS06680, BBM1094_RS03915, BBM1094_RS04380, BBM1094_RS04400, BBM1094_RS07220, BBM1094_RS04350, BBM1094_RS04410, BBM1094_RS04330, BBM1094_RS03920, BBM1094_RS03910, BBM1094_RS07810, BBM1094_RS09405, BBM1094_RS01605, BBM1094_RS01045, BBM1094_RS05440, BBM1094_RS06320, BBM1094_RS05630, BBM1094_RS09635, BBM1094_RS04045, BBM1094_RS00700, BBM1094_RS09630, BBM1094_RS09640, BBM1094_RS04050, BBM1094_RS00705, BBM1094_RS00710, BBM1094_RS08275, BBM1094_RS08265, BBM1094_RS03980, BBM1094_RS00885, BBM1094_RS00475, BBM1094_RS00480, BBM1094_RS05435, BBM1094_RS01295, BBM1094_RS09025, BBM1094_RS09005, BBM1094_RS09015, BBM1094_RS09020, BBM1094_RS09010, BBM1094_RS02120, BBM1094_RS03555, BBM1094_RS04825, BBM1094_RS04830, BBM1094_RS04065, BBM1094_RS04820, BBM1094_RS03140, BBM1094_RS03130, BBM1094_RS09515, BBM1094_RS03045, BBM1094_RS03940, BBM1094_RS07195, BBM1094_RS01290, BBM1094_RS01285, BBM1094_RS01280, BBM1094_RS01275, BBM1094_RS02815, BBM1094_RS00490, BBM1094_RS04510, BBM1094_RS08550, BBM1094_RS09600, BBM1094_RS07465, BBM1094_RS03715, BBM1094_RS03710, BBM1094_RS04870, BBM1094_RS02730, BBM1094_RS03320, BBM1094_RS03315, BBM1094_RS00295, BBM1094_RS03325, BBM1094_RS04735, BBM1094_RS03085